One subsystem of AGORA2 Escherichia coli 541 1, a genome-scale metabolic model of Escherichia coli 541 1, version 2.01: 5 reactions and 3 genes.

1. GD1b synthase
   CMP-N-acetyl-beta-neuraminate(2-) + ganglioside GM1 ⇌ CMP + GD1b + proton  (cytosol)
   Genes: EC5411_RS16760 or WP_000347235.1

2. GD2 synthase
   N-Acetyl-D-galactosaminyl-1,4-beta-N-acetylneuraminyl-2,3-alpha-D- galactosyl-1,4-beta-D-glucosylceramide + CMP-N-acetyl-beta-neuraminate(2-) ⇌ CMP + GD2 + proton  (cytosol)
   Genes: EC5411_RS16760 or WP_000347235.1

3. GQ1 synthase
   CMP-N-acetyl-beta-neuraminate(2-) + GT1a ⇌ CMP + GQ1 + proton  (cytosol)
   Genes: EC5411_RS16760 or WP_000347235.1

4. GT1b synthase
   CMP-N-acetyl-beta-neuraminate(2-) + N-acetylneuraminosyl-D-galactosyl-N-acetyl-D-galactosaminyl-(N-acetylneuraminosyl)-D-galactosyl-D-glucosylceramide dianion ⇌ CMP + GT1b + proton  (cytosol)
   Genes: WP_000347235.1 or EC5411_RS16760

5. Sialidase, Cytosol (Neu2)
   GT1b + Water → N-acetylneuraminate + GD1b  (cytosol)
   Genes: WP_000871513.1

Genes: EC5411_RS16760, WP_000347235.1, WP_000871513.1

Subsystem: O-glycan degradation